Reactions with no subsystem in an organism or community that the file does not name
Subsystem of MegaModel for ASV00895 from 2 GCFs (ModelSEED/ProjectNotebooks), a genome-scale metabolic model of an organism or community that the file does not name. It holds 7 reactions and 9 genes.

- NG,NG-Dimethyl-L-arginine + H2O <-> Dimethylamine + L-citrulline in the cytosol. NG,NG-Dimethyl-L-arginine dimethylamidohydrolase (EC 3.5.3.18), encoded by Curtobacterium_flaccumfaciens_MEB126__.RAST.CDS.3508.
- ATP + H+ + Propionate -> Propinol adenylate + Diphosphate in the cytosol. Propanoate:CoA ligase (AMP-forming) irreversible, encoded by Curtobacterium_flaccumfaciens_MEB126__.RAST.CDS.2496 or Curtobacterium_flaccumfaciens_MEB126__.RAST.CDS.784.
- Propinol adenylate + CoA <-> AMP + H+ + Propanoyl-CoA in the cytosol. Propinol Adenylate:Coa Ligase (AMP-Forming) Ec:6.2.1.17 Ec:6.2.1.1, encoded by Curtobacterium_flaccumfaciens_MEB126__.RAST.CDS.784 or Curtobacterium_flaccumfaciens_MEB126__.RAST.CDS.2496.
- D-glycerate + ATP -> 3-Phospho-D-glycerate + ADP + H+ in the cytosol. ATP:(R)-Glycerate 3-Phosphotransferase Ec:2.7.1.31, encoded by Curtobacterium_flaccumfaciens_MEB126__.RAST.CDS.323.
- Formamidopyrimidine nucleoside triphosphate + H2O -> 2,5-Diaminopyrimidine nucleoside triphosphate + Formate + H+ in the cytosol. Formamidopyrimidine Nucleoside Triphosphate 7, 8-8, 9-Dihydrolase (EC 3.5.4.16), encoded by Curtobacterium_flaccumfaciens_MEB126__.RAST.CDS.2861.
- Reduced thioredoxin + thiosulfate(2-) + O-Acetyl-L-homoserine <-> Sulfite + Oxidized thioredoxin + Acetate + H+ + L-homocysteine in the cytosol. O-Acetyl-L-homoserine acetate-lyase (EC 2.5.1.49), encoded by Curtobacterium_flaccumfaciens_MEB126__.RAST.CDS.1420 or Curtobacterium_flaccumfaciens_MEB126__.RAST.CDS.1386 or Curtobacterium_flaccumfaciens_MEB126__.RAST.CDS.2566.
- Peptide-L-methionine + H2O + Oxidized thioredoxin <-> Peptide-L-methionine (R)-S-oxide + Reduced thioredoxin in the cytosol. Peptide-methionine thioredoxin-disulfide S-oxidoreductase, encoded by Curtobacterium_flaccumfaciens_MEB126__.RAST.CDS.1153.

Genes: Curtobacterium_flaccumfaciens_MEB126__.RAST.CDS.1420, Curtobacterium_flaccumfaciens_MEB126__.RAST.CDS.1386, Curtobacterium_flaccumfaciens_MEB126__.RAST.CDS.2566, Curtobacterium_flaccumfaciens_MEB126__.RAST.CDS.3508, Curtobacterium_flaccumfaciens_MEB126__.RAST.CDS.1153, Curtobacterium_flaccumfaciens_MEB126__.RAST.CDS.784, Curtobacterium_flaccumfaciens_MEB126__.RAST.CDS.2496, Curtobacterium_flaccumfaciens_MEB126__.RAST.CDS.323, Curtobacterium_flaccumfaciens_MEB126__.RAST.CDS.2861